BiGGr 562_50211: Reactions with no subsystem (part 3 of 5)
Organism: Escherichia coli (genome 562.50211)
579 reactions and 250 genes.

227. Ribonucleoside-triphosphate reductase (CTP) (flavodoxin) (__Ecoli_panGEMs__RNTR3c2)
   CTP(4-) + 2 Flavodoxin reduced + 2 hydron => dCTP(4-) + 2 Flavodoxin semi oxidized + H2O  (cytosol)
   Genes: (EGPMNBGA_03251 and EGPMNBGA_02055 and EGPMNBGA_02921 and EGPMNBGA_02922) or (EGPMNBGA_03251 and EGPMNBGA_04560 and EGPMNBGA_02921 and EGPMNBGA_02922) or (EGPMNBGA_04560 and EGPMNBGA_02921) or (EGPMNBGA_02055 and EGPMNBGA_02921)

228. Ribonucleoside-triphosphate reductase (UTP) (flavodoxin) (__Ecoli_panGEMs__RNTR4c2)
   2 Flavodoxin reduced + 2 hydron + UTP(4-) => dUTP(4-) + 2 Flavodoxin semi oxidized + H2O  (cytosol)
   Genes: (EGPMNBGA_03251 and EGPMNBGA_02055 and EGPMNBGA_02921 and EGPMNBGA_02922) or (EGPMNBGA_03251 and EGPMNBGA_04560 and EGPMNBGA_02921 and EGPMNBGA_02922) or (EGPMNBGA_02055 and EGPMNBGA_02921) or (EGPMNBGA_04560 and EGPMNBGA_02921)

229. 3-Oxo-glutaryl-[ACP] methyl ester synthase (__Ecoli_panGEMs__OGMEACPS)
   hydron + Malonyl-[acyl-carrier protein] + malonyl-CoA methyl ester(4-) => CO2 + coenzyme A(4-) + 3-Oxo-glutaryl-[acyl-carrier protein] methyl ester  (cytosol)
   Genes: EGPMNBGA_01573

230. 3-Oxo-glutaryl-[ACP] methyl ester reductase (__Ecoli_panGEMs__OGMEACPR)
   hydron + NADPH(4-) + 3-Oxo-glutaryl-[acyl-carrier protein] methyl ester => 3-Hydroxyglutaryl-[acyl-carrier protein] methyl ester + NADP(3-)  (cytosol)
   Genes: EGPMNBGA_01571

231. 3-Oxo-glutaryl-[ACP] methyl ester dehydratase (__Ecoli_panGEMs__OGMEACPD)
   3-Hydroxyglutaryl-[acyl-carrier protein] methyl ester => Enoylglutaryl-[acyl-carrier protein] methyl ester + H2O  (cytosol)
   Genes: EGPMNBGA_02561

232. Enoylglutaryl-[ACP] methyl ester reductase (__Ecoli_panGEMs__EGMEACPR)
   Enoylglutaryl-[acyl-carrier protein] methyl ester + hydron + NADPH(4-) => Glutaryl-[acyl-carrier protein] methyl ester + NADP(3-)  (cytosol)
   Genes: EGPMNBGA_01390

233. 3-Oxo-pimeloyl-[ACP] methyl ester synthase (__Ecoli_panGEMs__OPMEACPS)
   Glutaryl-[acyl-carrier protein] methyl ester + hydron + Malonyl-[acyl-carrier protein] => Acyl carrier protein + CO2 + 3-Oxo-pimeloyl-[acyl-carrier protein] methyl ester  (cytosol)
   Genes: EGPMNBGA_00284

234. 3-Oxo-pimeloyl-[ACP] methyl ester reductase (__Ecoli_panGEMs__OPMEACPR)
   hydron + NADPH(4-) + 3-Oxo-pimeloyl-[acyl-carrier protein] methyl ester => 3-Hydroxypimeloyl-[acyl-carrier protein] methyl ester + NADP(3-)  (cytosol)
   Genes: EGPMNBGA_01571

235. 3-Oxo-pimeloyl-[ACP] methyl ester dehydratase (__Ecoli_panGEMs__OPMEACPD)
   3-Hydroxypimeloyl-[acyl-carrier protein] methyl ester => Enoylpimeloyl-[acyl-carrier protein] methyl ester + H2O  (cytosol)
   Genes: EGPMNBGA_02561

236. Enoylpimeloyl-[ACP] methyl ester reductase (__Ecoli_panGEMs__EPMEACPR)
   Enoylpimeloyl-[acyl-carrier protein] methyl ester + hydron + NADPH(4-) => NADP(3-) + Pimeloyl-[acyl-carrier protein] methyl ester  (cytosol)
   Genes: EGPMNBGA_01390

237. Pimeloyl-[ACP] methyl ester esterase (__Ecoli_panGEMs__PMEACPE)
   H2O + Pimeloyl-[acyl-carrier protein] methyl ester => methanol + Pimeloyl-[acyl-carrier protein]  (cytosol)
   Genes: EGPMNBGA_03845

238. 8-amino-7-oxononanoate synthase (__Ecoli_panGEMs__AOXSr2)
   L-alanine + Pimeloyl-[acyl-carrier protein] => (8S)-8-amino-7-oxononanoic acid zwitterion + Acyl carrier protein + CO2  (cytosol)
   Genes: EGPMNBGA_01874

239. 3-hydroxy-2,4-pentadione 5-phosphate thiolase (__Ecoli_panGEMs__PAI2T)
   coenzyme A(4-) + 3-hydroxy-5-phosphonooxypentane-2,4-dione => acetyl-CoA(4-) + glycerone phosphate(2-)  (cytosol)
   Genes: EGPMNBGA_01209

240. DTDP-4-amino-4,6-dideoxy-D-glucose acetyltransferase (__Ecoli_panGEMs__TDPADGAT)
   acetyl-CoA(4-) + DTDP-4-amino-4,6-dideoxy-D-galactose => coenzyme A(4-) + DTDP-4-acetamido-4,6-dideoxy-D-galactose + hydron  (cytosol)
   Genes: EGPMNBGA_03445

241. DTDP-N-4-acetamido-4,6-dideoxy-D-galactose transferase (__Ecoli_panGEMs__AADDGT)
   DTDP-4-acetamido-4,6-dideoxy-D-galactose + beta-D-ManNAcA-(1->4)-alpha-D-GlcNAc-1-diphospho-ditrans,polycis-undecaprenol(3-) => dTDP(3-) + hydron + alpha-D-FucNAc4-(1->4)-beta-D-ManNAcA-(1->4)-D-GlcNAc-undecaprenyl diphosphate(3-)  (cytosol)
   Genes: EGPMNBGA_03442

242. Acyl-(acyl carrier protein):phosphate acyltransferase (C14:1) (__Ecoli_panGEMs__ACPPAT141)
   hydron + phosphate + Cis-tetradec-7-enoyl-[acyl-carrier protein] (n-C14:1) => Acyl carrier protein + Tetradecanoyl-phosphate (n-C14:1)  (cytosol)
   Genes: EGPMNBGA_01570 and EGPMNBGA_01574

243. Acyl-phosphate:glycerol-3-phosphate acyltransferase (C14:1) (__Ecoli_panGEMs__APG3PAT141)
   sn-glycerol 3-phosphate(2-) + Tetradecanoyl-phosphate (n-C14:1) => 1-tetradec-7-enoyl-sn-glycerol 3-phosphate + hydron + phosphate  (cytosol)
   Genes: EGPMNBGA_04236

244. Acyl-(acyl carrier protein):phosphate acyltransferase (C16:1) (__Ecoli_panGEMs__ACPPAT161)
   hydron + Cis-hexadec-9-enoyl-[acyl-carrier protein] (n-C16:1) + phosphate => Acyl carrier protein + Hexadecanoyl-phosphate (n-C16:1)  (cytosol)
   Genes: EGPMNBGA_01570 and EGPMNBGA_01574

245. Acyl-phosphate:glycerol-3-phosphate acyltransferase (C16:1) (__Ecoli_panGEMs__APG3PAT161)
   sn-glycerol 3-phosphate(2-) + Hexadecanoyl-phosphate (n-C16:1) => 1-hexadec-9-enoyl-sn-glycerol 3-phosphate + hydron + phosphate  (cytosol)
   Genes: EGPMNBGA_04236

246. ISC [4Fe-4S] Reduction (__Ecoli_panGEMs__I4FE4SR)
   FADH2(2-) + 2 hydron + IscU with two bound [2Fe-2S] clusters => FAD + IscU with bound [4Fe-4S] cluster  (cytosol)
   Genes: EGPMNBGA_00107

247. ISC [4Fe-4S] Transfer (__Ecoli_panGEMs__I4FE4ST)
   4 hydron + IscU with bound [4Fe-4S] cluster => tetra-mu3-sulfido-tetrairon(2+) + IscU scaffold protein  (cytosol)
   Genes: EGPMNBGA_00107 and EGPMNBGA_00108

248. Iron-sulfur cluster damage (peroxide, spontaneous) (__Ecoli_panGEMs__FESD1s)
   2 tetra-mu3-sulfido-tetrairon(2+) + hydrogen peroxide + 2 hydron => 2 [3Fe-4S] damaged iron-sulfur cluster + 2 iron(3+) + 2 H2O  (cytosol)
   Genes: none (spontaneous)

249. Iron-sulfur cluster repair (__Ecoli_panGEMs__FESR)
   [3Fe-4S] damaged iron-sulfur cluster + iron(2+) => tetra-mu3-sulfido-tetrairon(2+)  (cytosol)
   Genes: EGPMNBGA_02946

250. Iron-sulfur cluster damage (nitrous oxide, spontaneous) (__Ecoli_panGEMs__FESD2s)
   2 tetra-mu3-sulfido-tetrairon(2+) + 2 hydron + 2 nitric oxide => 2 [3Fe-4S] damaged iron-sulfur cluster + 2 iron(3+) + H2O + dinitrogen oxide  (cytosol)
   Genes: none (spontaneous)

251. ISC [2Fe-2S] regeneration (__Ecoli_panGEMs__I2FE2SR)
   [2Fe-1S] desulfurated iron-sulfur cluster + IscS with bound sulfur + IscU scaffold protein => 4 hydron + IscS sulfur acceptor protein + IscU with bound [2Fe-2S] cluster  (cytosol)
   Genes: EGPMNBGA_00107 and EGPMNBGA_00106

252. ISC [2Fe-2S] Transfer (__Ecoli_panGEMs__I2FE2ST)
   4 hydron + IscU with bound [2Fe-2S] cluster => di-mu-sulfido-diiron(2+) + IscU scaffold protein  (cytosol)
   Genes: EGPMNBGA_00107 and EGPMNBGA_00108

253. ISC [2Fe-2S] Synthesis II (__Ecoli_panGEMs__I2FE2SS2)
   FADH2(2-) + 2 iron(2+) + 2 IscS with bound sulfur + IscU with bound [2Fe-2S] cluster => FAD + 6 hydron + 2 IscS sulfur acceptor protein + IscU with two bound [2Fe-2S] clusters  (cytosol)
   Genes: EGPMNBGA_00106 and EGPMNBGA_00107

254. Aminomethyltransferase (THFAT:2)
   (6S)-5-formyltetrahydrofolate(2-) + hydron => H2O + (6R)-5,10-methenyltetrahydrofolate  (cytosol)
   Genes: EGPMNBGA_04545

255. Acyl-(acyl carrier protein):phosphate acyltransferase (C12:0) (__Ecoli_panGEMs__ACPPAT120)
   Dodecanoyl-ACP (n-C12:0ACP) + hydron + phosphate => Acyl carrier protein + Dodecanoly-phosphate (n-C12:0)  (cytosol)
   Genes: EGPMNBGA_01570 and EGPMNBGA_01574

256. Acyl-phosphate:glycerol-3-phosphate acyltransferase (C12:0) (__Ecoli_panGEMs__APG3PAT120)
   Dodecanoly-phosphate (n-C12:0) + sn-glycerol 3-phosphate(2-) => 1-lauroyl-sn-glycerol 3-phosphate(2-) + hydron + phosphate  (cytosol)
   Genes: EGPMNBGA_04236

257. Acyl-(acyl carrier protein):phosphate acyltransferase (C16:0) (__Ecoli_panGEMs__ACPPAT160)
   hydron + Palmitoyl-ACP (n-C16:0ACP) + phosphate => Acyl carrier protein + Hexadecanoyl-phosphate (n-C16:0)  (cytosol)
   Genes: EGPMNBGA_01570 and EGPMNBGA_01574

258. Acylphosphatase (C16:0) (__Ecoli_panGEMs__APH160)
   H2O + Hexadecanoyl-phosphate (n-C16:0) => 2 hydron + hexadecanoate + phosphate  (cytosol)
   Genes: EGPMNBGA_01686

259. Dihydropteridine reductase (__Ecoli_panGEMs__DHPTDNR)
   6,7-Dihydropteridine + 3 hydron + NADPH(4-) => NADP(3-) + 5,6,7,8-tetrahydropteridine  (cytosol)
   Genes: EGPMNBGA_02153

260. Dihydropteridine reductase (NADH) (__Ecoli_panGEMs__DHPTDNRN)
   6,7-Dihydropteridine + 3 hydron + NADH(2-) => NAD(1-) + 5,6,7,8-tetrahydropteridine  (cytosol)
   Genes: EGPMNBGA_02153

261. Thiazole phosphate synthesis (__Ecoli_panGEMs__THZPSN3)
   ATP(4-) + dehydroglycinate + 1-deoxy-D-xylulose 5-phosphate(2-) + hydron + IscS with bound sulfur + NADPH(4-) => 4-methyl-5-(2-phosphonatooxyethyl)thiazole(2-) + adenosine 5'-monophosphate(2-) + CO2 + 2 H2O + IscS sulfur acceptor protein + NADP(3-) + diphosphate(3-)  (cytosol)
   Genes: EGPMNBGA_02273 and EGPMNBGA_03181 and EGPMNBGA_00106 and EGPMNBGA_03178 and EGPMNBGA_03179

262. Octanoate non-lipoylated apo domain ligase (__Ecoli_panGEMs__OCTNLL)
   ATP(4-) + hydron + octanoate => adenosine 5'-monophosphate(2-) + Octanoate (protein bound) + diphosphate(3-)  (cytosol)
   Genes: EGPMNBGA_02750

263. ATP:L-threonyl,HCO3- adenylyltransferase (__Ecoli_panGEMs__R10463)
   ATP(4-) + hydron + Ecoli_panGEMs__h2co3 + L-threonine zwitterion => Ecoli_panGEMs__C20641 + H2O + diphosphate(3-)  (cytosol)
   Genes: EGPMNBGA_03973

264. L-threonylcarbamoyladenylate:adenine37 in tRNA N6-L-threonylcarbamoyltransferase (__Ecoli_panGEMs__R10648)
   Ecoli_panGEMs__C17324 + Ecoli_panGEMs__C20641 => Ecoli_panGEMs__C20751 + adenosine 5'-monophosphate(2-)  (cytosol)
   Genes: EGPMNBGA_04231

265. 2-acyl-glycerophospho-glycerol acyltransferase (n-C16:0) (__Ecoli_panGEMs__2AGPGAT160)
   2-Acyl-sn-glycero-3-phosphoglycerol (n-C16:0) + ATP(4-) + hexadecanoate => adenosine 5'-monophosphate(2-) + Phosphatidylglycerol (dihexadecanoyl, n-C16:0) + diphosphate(3-)  (cytosol)
   Genes: EGPMNBGA_04601

266. Lysophospholipase L2 (acyltransferase, 2-acyl-glycerophosphoglycerol, n-C16:0) (__Ecoli_panGEMs__LPLIPAL2ATG160)
   2-Acyl-sn-glycero-3-phosphoglycerol (n-C16:0) + Phosphatidylglycerol (dihexadecanoyl, n-C16:0) => Acyl phosphatidylglycerol (n-C16:0) + sn-glycero-3-phosphoglycerol(1-)  (cytosol)
   Genes: EGPMNBGA_03407

267. Lysophospholipase L2 (acyltransferase, 2-acyl-glycerophosphoethanolamine, n-C16:0) (__Ecoli_panGEMs__LPLIPAL2ATE160)
   2-hexadecanoyl-sn-glycero-3-phosphoethanolamine zwitterion + Phosphatidylglycerol (dihexadecanoyl, n-C16:0) => Acyl phosphatidylglycerol (n-C16:0) + glycerophosphatidylethanolamine  (cytosol)
   Genes: EGPMNBGA_03407

268. Acyl-phosphate:glycerol-3-phosphate acyltransferase (C16:0) (__Ecoli_panGEMs__APG3PAT160)
   sn-glycerol 3-phosphate(2-) + Hexadecanoyl-phosphate (n-C16:0) => 1-palmitoyl-sn-glycerol 3-phosphate(2-) + hydron + phosphate  (cytosol)
   Genes: EGPMNBGA_04236

269. Acylphosphatase (C12:0) (__Ecoli_panGEMs__APH120)
   Dodecanoly-phosphate (n-C12:0) + H2O => dodecanoate + 2 hydron + phosphate  (cytosol)
   Genes: EGPMNBGA_01686

270. Acylphosphatase (C16:1) (__Ecoli_panGEMs__APH161)
   H2O + Hexadecanoyl-phosphate (n-C16:1) => 2 hydron + palmitoleate + phosphate  (cytosol)
   Genes: EGPMNBGA_01686

271. 2-acyl-glycerophospho-ethanolamine acyltransferase (n-C16:1) (__Ecoli_panGEMs__2AGPEAT161)
   2-Acyl-sn-glycero-3-phosphoethanolamine (n-C16:1) + ATP(4-) + palmitoleate => adenosine 5'-monophosphate(2-) + Phosphatidylethanolamine (dihexadec-9enoyl, n-C16:1) + diphosphate(3-)  (cytosol)
   Genes: EGPMNBGA_04601

272. 2-acyl-glycerophospho-glycerol acyltransferase (n-C16:1) (__Ecoli_panGEMs__2AGPGAT161)
   2-Acyl-sn-glycero-3-phosphoglycerol (n-C16:1) + ATP(4-) + palmitoleate => adenosine 5'-monophosphate(2-) + Phosphatidylglycerol (dihexadec-9-enoyl, n-C16:1) + diphosphate(3-)  (cytosol)
   Genes: EGPMNBGA_04601

273. Lysophospholipase L2 (acyltransferase, 2-acyl-glycerophosphoglycerol, n-C16:1) (__Ecoli_panGEMs__LPLIPAL2ATG161)
   2-Acyl-sn-glycero-3-phosphoglycerol (n-C16:1) + Phosphatidylglycerol (dihexadec-9-enoyl, n-C16:1) => Acyl phosphatidylglycerol (n-C16:1) + sn-glycero-3-phosphoglycerol(1-)  (cytosol)
   Genes: EGPMNBGA_03407

274. Cyclopropane fatty acid synthase (Phosphatidylglycerol, n-C16:0) (__Ecoli_panGEMs__CFAS160G)
   2 (S)-S-adenosyl-L-methionine + Phosphatidylglycerol (dihexadec-9-enoyl, n-C16:1) => 2 S-adenosyl-L-homocysteine zwitterion + Cyclopropane phosphatidylglycerol (dihexadec-9,10-cyclo-anoyl, n-C16:0 cyclo) + 2 hydron  (cytosol)
   Genes: EGPMNBGA_01047

275. Lysophospholipase L2 (acyltransferase, 2-acyl-glycerophosphoethanolamine, n-C16:1) (__Ecoli_panGEMs__LPLIPAL2ATE161)
   2-Acyl-sn-glycero-3-phosphoethanolamine (n-C16:1) + Phosphatidylglycerol (dihexadec-9-enoyl, n-C16:1) => Acyl phosphatidylglycerol (n-C16:1) + glycerophosphatidylethanolamine  (cytosol)
   Genes: EGPMNBGA_03407

276. Acylphosphatase (C14:1) (__Ecoli_panGEMs__APH141)
   H2O + Tetradecanoyl-phosphate (n-C14:1) => 2 hydron + phosphate + myristoleate  (cytosol)
   Genes: EGPMNBGA_01686

277. 2-acyl-glycerophospho-ethanolamine acyltransferase (n-C14:1) (__Ecoli_panGEMs__2AGPEAT141)
   2-Acyl-sn-glycero-3-phosphoethanolamine (n-C14:1) + ATP(4-) + myristoleate => adenosine 5'-monophosphate(2-) + Phosphatidylethanolamine (ditetradec-7-enoyl, n-C14:1) + diphosphate(3-)  (cytosol)
   Genes: EGPMNBGA_04601

278. 2-acyl-glycerophospho-glycerol acyltransferase (n-C14:1) (__Ecoli_panGEMs__2AGPGAT141)
   2-Acyl-sn-glycero-3-phosphoglycerol (n-C14:1) + ATP(4-) + myristoleate => adenosine 5'-monophosphate(2-) + Phosphatidylglycerol (ditetradec-7-enoyl, n-C14:1) + diphosphate(3-)  (cytosol)
   Genes: EGPMNBGA_04601

279. Lysophospholipase L2 (acyltransferase, 2-acyl-glycerophosphoglycerol, n-C14:1) (__Ecoli_panGEMs__LPLIPAL2ATG141)
   2-Acyl-sn-glycero-3-phosphoglycerol (n-C14:1) + Phosphatidylglycerol (ditetradec-7-enoyl, n-C14:1) => Acyl phosphatidylglycerol (n-C14:1) + sn-glycero-3-phosphoglycerol(1-)  (cytosol)
   Genes: EGPMNBGA_03407

280. Lysophospholipase L2 (acyltransferase, 2-acyl-glycerophosphoethanolamine, n-C14:1) (__Ecoli_panGEMs__LPLIPAL2ATE141)
   2-Acyl-sn-glycero-3-phosphoethanolamine (n-C14:1) + Phosphatidylglycerol (ditetradec-7-enoyl, n-C14:1) => Acyl phosphatidylglycerol (n-C14:1) + glycerophosphatidylethanolamine  (cytosol)
   Genes: EGPMNBGA_03407

281. acetyl-CoA:L-phenylalanine N-acetyltransferase (__Ecoli_panGEMs__R00693)
   acetyl-CoA(4-) + L-phenylalanine zwitterion => Ecoli_panGEMs__C03519 + coenzyme A(4-)  (cytosol)
   Genes: EGPMNBGA_03807

282. Rhamanosyl-N-acetylglucosamyl-undecaprenyl diphosphate O-acetyltransferase (LPS O16 antigen biosynthesis) (__Ecoli_panGEMs__O16AT)
   acetyl-CoA(4-) + Rhamanosyl-N-acetylglucosamyl-undecaprenyl diphosphate => O-acetyl-rhamanosyl-N-acetylglucosamyl-undecaprenyl diphosphate + coenzyme A(4-)  (cytosol)
   Genes: GAP

283. Glucosyltransferase I (LPS O16 antigen biosynthesis) (__Ecoli_panGEMs__O16GLCT1)
   O-acetyl-rhamanosyl-N-acetylglucosamyl-undecaprenyl diphosphate + UDP-alpha-D-glucose(2-) => Glucosyl-O-acetyl-rhamanosyl-N-acetylglucosamyl-undecaprenyl diphosphate + hydron + UDP(3-)  (cytosol)
   Genes: GAP

284. Galactofuranosyltransferase (LPS O16 antigen biosynthesis) (__Ecoli_panGEMs__O16GALFT)
   Glucosyl-O-acetyl-rhamanosyl-N-acetylglucosamyl-undecaprenyl diphosphate + UDP-alpha-D-galactofuranose(2-) => Galactofuranosyl-glucosyl-O-acetyl-rhamanosyl-N-acetylglucosamyl-undecaprenyl diphosphate + hydron + UDP(3-)  (cytosol)
   Genes: GAP

285. Glucosyltransferase II (LPS O16 antigen biosynthesis) (__Ecoli_panGEMs__O16GLCT2)
   Galactofuranosyl-glucosyl-O-acetyl-rhamanosyl-N-acetylglucosamyl-undecaprenyl diphosphate + UDP-alpha-D-glucose(2-) => hydron + O16 antigen undecaprenyl diphosphate + UDP(3-)  (cytosol)

286. Poly-?-1,6-N-acetyl-D-glucosamine synthase (__Ecoli_panGEMs__PUACGAMS)
   Poly-?-1,6-N-acetyl-D-glucosamine + UDP(3-) <=> UDP-N-acetyl-alpha-D-glucosamine(2-)  (cytosol)
   Genes: GAP

287. Acylphosphatase (C14:0) (__Ecoli_panGEMs__APH140)
   H2O + Tetradecanoyl-phosphate (n-C14:0) => 2 hydron + phosphate + tetradecanoate  (cytosol)
   Genes: EGPMNBGA_01686

288. 2-acyl-glycerophospho-ethanolamine acyltransferase (n-C14:0) (__Ecoli_panGEMs__2AGPEAT140)
   PE(0:0/14:0) + ATP(4-) + tetradecanoate => adenosine 5'-monophosphate(2-) + Phosphatidylethanolamine (ditetradecanoyl, n-C14:0) + diphosphate(3-)  (cytosol)
   Genes: EGPMNBGA_04601

289. 2-acyl-glycerophospho-glycerol acyltransferase (n-C14:0) (__Ecoli_panGEMs__2AGPGAT140)
   2-Acyl-sn-glycero-3-phosphoglycerol (n-C14:0) + ATP(4-) + tetradecanoate => adenosine 5'-monophosphate(2-) + Phosphatidylglycerol (ditetradecanoyl, n-C14:0) + diphosphate(3-)  (cytosol)
   Genes: EGPMNBGA_04601

290. Lysophospholipase L2 (acyltransferase, 2-acyl-glycerophosphoglycerol, n-C14:0) (__Ecoli_panGEMs__LPLIPAL2ATG140)
   2-Acyl-sn-glycero-3-phosphoglycerol (n-C14:0) + Phosphatidylglycerol (ditetradecanoyl, n-C14:0) => Acyl phosphatidylglycerol (n-C14:0) + sn-glycero-3-phosphoglycerol(1-)  (cytosol)
   Genes: EGPMNBGA_03407

291. Lysophospholipase L2 (acyltransferase, 2-acyl-glycerophosphoethanolamine, n-C14:0) (__Ecoli_panGEMs__LPLIPAL2ATE140)
   PE(0:0/14:0) + Phosphatidylglycerol (ditetradecanoyl, n-C14:0) => Acyl phosphatidylglycerol (n-C14:0) + glycerophosphatidylethanolamine  (cytosol)
   Genes: EGPMNBGA_03407

292. SUF Cysteine desulfuration (__Ecoli_panGEMs__SCYSDS)
   L-cysteine zwitterion + SufSE sulfur acceptor complex => L-alanine + SufSE with bound sulfur  (cytosol)
   Genes: EGPMNBGA_01028 and EGPMNBGA_01029

293. Ferrichrome reductase (__Ecoli_panGEMs__FECRMR1)
   FADH2(2-) + 2 Ferrichrome => FAD + 2 iron(2+) + 2 Ferrichrome minus Fe(III) + 2 hydron  (cytosol)

294. Aerobactin reductase (__Ecoli_panGEMs__ARBTNR1)
   2 Aerobactin + FADH2(2-) => 2 aerobactinate(3-) + FAD + 2 iron(2+) + 2 hydron  (cytosol)

295. Ferroxamine reductase (__Ecoli_panGEMs__FEOXAMR1)
   FADH2(2-) + 2 Generic ferrioxamine-Fe-III => FAD + 2 iron(2+) + 2 Ferroxamine minus Fe(3) + 2 hydron  (cytosol)
   Genes: EGPMNBGA_02829

296. Fe(III)hydroxamate reductase (__Ecoli_panGEMs__FE3HOXR1)
   FADH2(2-) + 2 Fe(III)hydroxamate => FAD + 2 iron(2+) + 2 Fe(III)hydoxamate, unloaded + 2 hydron  (cytosol)

297. Coprogen(Fe(III)) reductase (__Ecoli_panGEMs__CPGNR1)
   2 Coprogen + FADH2(2-) => 2 Coprogen unloaded (no Fe(III)) + FAD + 2 iron(2+) + 2 hydron  (cytosol)

298. Acyl-CoA dehydrogenase (hexadecanoyl-CoA) (__Ecoli_panGEMs__ACOAD7f)
   FAD + palmitoyl-CoA(4-) <=> FADH2(2-) + (E)-hexadec-2-enoyl-CoA(4-)  (cytosol)
   Genes: EGPMNBGA_02434

299. Acyl-CoA dehydrogenase (octadecanoyl-CoA) (__Ecoli_panGEMs__ACOAD8f)
   FAD + stearoyl-CoA(4-) <=> FADH2(2-) + trans-2-octadecenoyl-CoA(4-)  (cytosol)
   Genes: EGPMNBGA_02434

300. Acyl-CoA dehydrogenase (dodecanoyl-CoA) (__Ecoli_panGEMs__ACOAD5f)
   lauroyl-CoA(4-) + FAD <=> trans-dodec-2-enoyl-CoA(4-) + FADH2(2-)  (cytosol)
   Genes: EGPMNBGA_02434

301. Acyl-CoA dehydrogenase (octanoyl-CoA) (__Ecoli_panGEMs__ACOAD3f)
   FAD + octanoyl-CoA(4-) <=> FADH2(2-) + trans-oct-2-enoyl-CoA(4-)  (cytosol)
   Genes: EGPMNBGA_02434

302. Acyl-CoA dehydrogenase (hexanoyl-CoA) (__Ecoli_panGEMs__ACOAD2f)
   FAD + hexanoyl-CoA(4-) <=> FADH2(2-) + trans-hex-2-enoyl-CoA(4-)  (cytosol)
   Genes: EGPMNBGA_02434

303. Acyl-CoA dehydrogenase (decanoyl-CoA) (__Ecoli_panGEMs__ACOAD4f)
   decanoyl-CoA(4-) + FAD <=> trans-dec-2-enoyl-CoA(4-) + FADH2(2-)  (cytosol)
   Genes: EGPMNBGA_02434

304. Acyl-CoA dehydrogenase (tetradecanoyl-CoA) (__Ecoli_panGEMs__ACOAD6f)
   FAD + myristoyl-CoA(4-) <=> FADH2(2-) + trans-tetradec-2-enoyl-CoA(4-)  (cytosol)
   Genes: EGPMNBGA_02434

305. Acyl-CoA dehydrogenase (butanoyl-CoA) (__Ecoli_panGEMs__ACOAD1fr)
   crotonoyl-CoA(4-) + FADH2(2-) => butyryl-CoA(4-) + FAD  (cytosol)
   Genes: EGPMNBGA_01013

306. Acyl-CoA dehydrogenase (butanoyl-CoA) (__Ecoli_panGEMs__ACOAD1fr:2)
   butyryl-CoA(4-) + FAD => crotonoyl-CoA(4-) + FADH2(2-)  (cytosol)
   Genes: EGPMNBGA_02434

307. Acylphosphatase (C18:0) (__Ecoli_panGEMs__APH180)
   H2O + Octadecanoyl-phosphate (n-C18:0) => 2 hydron + octadecanoate + phosphate  (cytosol)
   Genes: EGPMNBGA_01686

308. 2-acyl-glycerophospho-glycerol acyltransferase (n-C18:0) (__Ecoli_panGEMs__2AGPGAT180)
   2-Acyl-sn-glycero-3-phosphoglycerol (n-C18:0) + ATP(4-) + octadecanoate => adenosine 5'-monophosphate(2-) + Phosphatidylglycerol (dioctadecanoyl, n-C18:0) + diphosphate(3-)  (cytosol)
   Genes: EGPMNBGA_04601

309. Phosphatidylglycerol synthase (n-C14:1) (__Ecoli_panGEMs__PGSA141)
   CDP-1,2-ditetradec-7-enoylglycerol + sn-glycerol 3-phosphate(2-) => cytidine 5'-monophosphate(2-) + hydron + Phosphatidylglycerophosphate (ditetradec-7-enoyl, n-C14:1)  (cytosol)
   Genes: EGPMNBGA_00808

310. Phosphatidylglycerol phosphate phosphatase (n-C14:1) (__Ecoli_panGEMs__PGPP141)
   H2O + Phosphatidylglycerophosphate (ditetradec-7-enoyl, n-C14:1) => Phosphatidylglycerol (ditetradec-7-enoyl, n-C14:1) + phosphate  (cytosol)
   Genes: EGPMNBGA_02278 or EGPMNBGA_01401

311. Phosphatidylserine syntase (n-C14:1) (__Ecoli_panGEMs__PSSA141)
   CDP-1,2-ditetradec-7-enoylglycerol + L-serine => cytidine 5'-monophosphate(2-) + hydron + Phosphatidylserine (ditetradec-7-enoyl, n-C14:1)  (cytosol)
   Genes: EGPMNBGA_00051

312. Phosphatidylserine syntase (n-C18:0) (__Ecoli_panGEMs__PSSA180)
   CDP-1,2-dioctadecanoylglycerol + L-serine => cytidine 5'-monophosphate(2-) + hydron + Phosphatidylserine (dioctadecanoyl, n-C18:0)  (cytosol)
   Genes: EGPMNBGA_00051

313. CDP-Diacylglycerol pyrophostatase (n-C18:0) (__Ecoli_panGEMs__CDAPPA180)
   CDP-1,2-dioctadecanoylglycerol + H2O => cytidine 5'-monophosphate(2-) + 2 hydron + 1,2-dioctadecanoyl-sn-glycerol 3-phosphate  (cytosol)
   Genes: EGPMNBGA_03257

314. Phosphatidate phosphatase (n-C18:0) (__Ecoli_panGEMs__PAPA180)
   H2O + 1,2-dioctadecanoyl-sn-glycerol 3-phosphate => 1,2-dioctadecanoyl-sn-glycerol + phosphate  (cytosol)
   Genes: EGPMNBGA_01401

315. Diacylglycerol kinase (n-C18:0) (__Ecoli_panGEMs__DAGK180)
   1,2-dioctadecanoyl-sn-glycerol + ATP(4-) => ADP(3-) + hydron + 1,2-dioctadecanoyl-sn-glycerol 3-phosphate  (cytosol)
   Genes: EGPMNBGA_03124

316. CDP-Diacylglycerol pyrophostatase (n-C14:0) (__Ecoli_panGEMs__CDAPPA140)
   CDP-1,2-ditetradecanoylglycerol + H2O => cytidine 5'-monophosphate(2-) + 2 hydron + 1,2-dimyrsitoylphosphatidate(2-)  (cytosol)
   Genes: EGPMNBGA_03257

317. Phosphatidylglycerol synthase (n-C14:0) (__Ecoli_panGEMs__PGSA140)
   CDP-1,2-ditetradecanoylglycerol + sn-glycerol 3-phosphate(2-) => cytidine 5'-monophosphate(2-) + hydron + Phosphatidylglycerophosphate (ditetradecanoyl, n-C14:0)  (cytosol)
   Genes: EGPMNBGA_00808

318. Phosphatidylglycerol phosphate phosphatase (n-C14:0) (__Ecoli_panGEMs__PGPP140)
   H2O + Phosphatidylglycerophosphate (ditetradecanoyl, n-C14:0) => Phosphatidylglycerol (ditetradecanoyl, n-C14:0) + phosphate  (cytosol)
   Genes: EGPMNBGA_02278 or EGPMNBGA_01401

319. Lipid A disaccaride synthase (__Ecoli_panGEMs__LPADSS)
   lipid X(2-) + UDP-2,3-bis(3-hydroxytetradecanoyl)glucosamine => hydron + 2,3,2',3'-tetrakis(3-hydroxytetradecanoyl)-alpha-D-glucosaminyl-1,6-beta-D-glucosamine 1-phosphate(2-) + UDP(3-)  (cytosol)
   Genes: EGPMNBGA_02559

320. 3-hydroxyacyl-[acyl-carrier-protein] dehydratase (n-C14:0) (__Ecoli_panGEMs__3HAD140)
   (R)-3-Hydroxytetradecanoyl-[acyl-carrier protein] => H2O + Trans-Tetradec-2-enoyl-[acyl-carrier protein]  (cytosol)
   Genes: EGPMNBGA_01700 or EGPMNBGA_02561

321. Phosphatidylglycerol synthase (n-C18:1) (__Ecoli_panGEMs__PGSA181)
   CDP-1,2-dioctadec-11-enoylglycerol + sn-glycerol 3-phosphate(2-) => cytidine 5'-monophosphate(2-) + hydron + Phosphatidylglycerophosphate (dioctadec-11-enoyl, n-C18:1)  (cytosol)
   Genes: EGPMNBGA_00808

322. Phosphatidylglycerol phosphate phosphatase (n-C18:1) (__Ecoli_panGEMs__PGPP181)
   H2O + Phosphatidylglycerophosphate (dioctadec-11-enoyl, n-C18:1) => Phosphatidylglycerol (dioctadec-11-enoyl, n-C18:1) + phosphate  (cytosol)
   Genes: EGPMNBGA_01401 or EGPMNBGA_02278

323. Lysophospholipase L2 (acyltransferase, 2-acyl-glycerophosphoglycerol, n-C18:1) (__Ecoli_panGEMs__LPLIPAL2ATG181)
   2-Acyl-sn-glycero-3-phosphoglycerol (n-C18:1) + Phosphatidylglycerol (dioctadec-11-enoyl, n-C18:1) => Acyl phosphatidylglycerol (n-C18:1) + sn-glycero-3-phosphoglycerol(1-)  (cytosol)
   Genes: EGPMNBGA_03407

324. Lysophospholipase L2 (acyltransferase, 2-acyl-glycerophosphoethanolamine, n-C18:1) (__Ecoli_panGEMs__LPLIPAL2ATE181)
   2-Acyl-sn-glycero-3-phosphoethanolamine (n-C18:1) + Phosphatidylglycerol (dioctadec-11-enoyl, n-C18:1) => Acyl phosphatidylglycerol (n-C18:1) + glycerophosphatidylethanolamine  (cytosol)
   Genes: EGPMNBGA_03407

325. Cyclopropane fatty acid synthase (Phosphatidylglycerol, n-C18:0) (__Ecoli_panGEMs__CFAS180G)
   2 (S)-S-adenosyl-L-methionine + Phosphatidylglycerol (dioctadec-11-enoyl, n-C18:1) => 2 S-adenosyl-L-homocysteine zwitterion + Cyclopropane phosphatidylglycerol (dioctadec-11,12-cyclo-anoyl, n-C18:0 cyclo) + 2 hydron  (cytosol)
   Genes: EGPMNBGA_01047

326. Phosphatidylserine syntase (n-C18:1) (__Ecoli_panGEMs__PSSA181)
   CDP-1,2-dioctadec-11-enoylglycerol + L-serine => cytidine 5'-monophosphate(2-) + hydron + Phosphatidylserine (dioctadec-11-enoyl, n-C18:1)  (cytosol)
   Genes: EGPMNBGA_00051

327. Ribonucleoside-diphosphate reductase (GDP) (glutaredoxin) (__Ecoli_panGEMs__RNDR2b)
   GDP(3-) + Glutaredoxin (reduced) => dGDP(3-) + Glutaredoxin (oxidized) + H2O  (cytosol)
   Genes: (EGPMNBGA_01797 and EGPMNBGA_04795 and EGPMNBGA_04794) or (EGPMNBGA_04795 and EGPMNBGA_04794 and EGPMNBGA_01601) or (EGPMNBGA_04795 and EGPMNBGA_04794 and EGPMNBGA_01055) or (EGPMNBGA_04795 and EGPMNBGA_04794 and EGPMNBGA_03623)

328. Phosphatidylserine syntase (n-C16:1) (__Ecoli_panGEMs__PSSA161)
   CDP-1,2-dihexadec-9-enoylglycerol + L-serine => cytidine 5'-monophosphate(2-) + hydron + Phosphatidylserine (dihexadec-9-enoyl, n-C16:1)  (cytosol)
   Genes: EGPMNBGA_00051

329. Phosphatidylglycerol synthase (n-C16:1) (__Ecoli_panGEMs__PGSA161)
   CDP-1,2-dihexadec-9-enoylglycerol + sn-glycerol 3-phosphate(2-) => cytidine 5'-monophosphate(2-) + hydron + Phosphatidylglycerophosphate (dihexadec-9-enoyl, n-C16:1)  (cytosol)
   Genes: EGPMNBGA_00808

330. Phosphatidylglycerol phosphate phosphatase (n-C16:1) (__Ecoli_panGEMs__PGPP161)
   H2O + Phosphatidylglycerophosphate (dihexadec-9-enoyl, n-C16:1) => Phosphatidylglycerol (dihexadec-9-enoyl, n-C16:1) + phosphate  (cytosol)
   Genes: EGPMNBGA_02278 or EGPMNBGA_01401

331. FMNH2-dependent monooxygenase (butanesulfonate) (__Ecoli_panGEMs__FDMO4)
   butane-1-sulfonate + FMNH2(2-) + dioxygen => butanal + FMN + H2O + hydron + sulfite  (cytosol)
   Genes: EGPMNBGA_01712

332. Fe(III)hydroxamate reductase (__Ecoli_panGEMs__FE3HOXR2)
   2 Fe(III)hydroxamate + FMNH2(2-) => 2 iron(2+) + 2 Fe(III)hydoxamate, unloaded + FMN + 2 hydron  (cytosol)

333. FMNH2-dependent monooxygenase (sulfoacetate) (__Ecoli_panGEMs__FDMO6)
   FMNH2(2-) + dioxygen + sulfonatoacetate => FMN + glyoxylate + H2O + hydron + sulfite  (cytosol)
   Genes: EGPMNBGA_01712

334. Ferrichrome reductase (__Ecoli_panGEMs__FECRMR2)
   2 Ferrichrome + FMNH2(2-) => 2 iron(2+) + 2 Ferrichrome minus Fe(III) + FMN + 2 hydron  (cytosol)

335. Aerobactin reductase (__Ecoli_panGEMs__ARBTNR2)
   2 Aerobactin + FMNH2(2-) => 2 aerobactinate(3-) + 2 iron(2+) + FMN + 2 hydron  (cytosol)

336. Ferroxamine reductase (__Ecoli_panGEMs__FEOXAMR2)
   2 Generic ferrioxamine-Fe-III + FMNH2(2-) => 2 iron(2+) + 2 Ferroxamine minus Fe(3) + FMN + 2 hydron  (cytosol)
   Genes: EGPMNBGA_02829

337. Fe-enterobactin reduction (Fe(III)-unloading) (__Ecoli_panGEMs__FEENTERR2)
   2 Fe-enterobactin + FMNH2(2-) => 2 enterobactin + 2 iron(2+) + FMN + 2 hydron  (cytosol)

338. FMNH2-dependent monooxygenase (methanesulfonate) (__Ecoli_panGEMs__FDMO2)
   FMNH2(2-) + methanesulfonate + dioxygen => formaldehyde + FMN + H2O + hydron + sulfite  (cytosol)
   Genes: EGPMNBGA_01712

339. Coprogen(Fe(III)) reductase (__Ecoli_panGEMs__CPGNR2)
   2 Coprogen + FMNH2(2-) => 2 Coprogen unloaded (no Fe(III)) + 2 iron(2+) + FMN + 2 hydron  (cytosol)

340. Dihydroneopterin aldolase reversible (__Ecoli_panGEMs__DHNPA2r)
   Dihydroneopterin <=> 2-amino-6-(hydroxymethyl)-7,8-dihydropteridin-4-ol + (Z)-1,2-ethenediol  (cytosol)
   Genes: EGPMNBGA_04237

341. CDP-Diacylglycerol pyrophostatase (n-C12:0) (__Ecoli_panGEMs__CDAPPA120)
   CDP-1,2-didodecanoylglycerol + H2O => cytidine 5'-monophosphate(2-) + 2 hydron + 1,2-didodecanoyl-sn-glycerol 3-phosphate  (cytosol)
   Genes: EGPMNBGA_03257

342. Phosphatidylserine syntase (n-C12:0) (__Ecoli_panGEMs__PSSA120)
   CDP-1,2-didodecanoylglycerol + L-serine => cytidine 5'-monophosphate(2-) + hydron + Phosphatidylserine (didodecanoyl, n-C12:0)  (cytosol)
   Genes: EGPMNBGA_00051

343. Acyl-phosphate:glycerol-3-phosphate acyltransferase (C18:1) (__Ecoli_panGEMs__APG3PAT181)
   sn-glycerol 3-phosphate(2-) + Octadecanoyl-phosphate (n-C18:1) => 1-octadec-11-enoyl-sn-glycerol 3-phosphate + hydron + phosphate  (cytosol)
   Genes: EGPMNBGA_04236

344. Acylphosphatase (C18:1) (__Ecoli_panGEMs__APH181)
   H2O + Octadecanoyl-phosphate (n-C18:1) => 2 hydron + oleate + phosphate  (cytosol)
   Genes: EGPMNBGA_01686

345. 2-acyl-glycerophospho-glycerol acyltransferase (n-C18:1) (__Ecoli_panGEMs__2AGPGAT181)
   2-Acyl-sn-glycero-3-phosphoglycerol (n-C18:1) + ATP(4-) + oleate => adenosine 5'-monophosphate(2-) + Phosphatidylglycerol (dioctadec-11-enoyl, n-C18:1) + diphosphate(3-)  (cytosol)
   Genes: EGPMNBGA_04601

346. 2-acyl-glycerophospho-ethanolamine acyltransferase (n-C18:1) (__Ecoli_panGEMs__2AGPEAT181)
   2-Acyl-sn-glycero-3-phosphoethanolamine (n-C18:1) + ATP(4-) + oleate => adenosine 5'-monophosphate(2-) + Phosphatidylethanolamine (dioctadec-11-enoyl, n-C18:1) + diphosphate(3-)  (cytosol)
   Genes: EGPMNBGA_04601

347. L-methionine-S-oxide reductase (__Ecoli_panGEMs__METSOXR1)
   L-methionine (S)-S-oxide + Reduced thioredoxin => H2O + L-methionine + Oxidized thioredoxin  (cytosol)
   Genes: (EGPMNBGA_00054 and EGPMNBGA_02936) or (EGPMNBGA_03454 and EGPMNBGA_02936) or (EGPMNBGA_03684 and EGPMNBGA_00054) or (EGPMNBGA_03684 and EGPMNBGA_03454)

348. L-methionine-R-sulfoxide reductase (__Ecoli_panGEMs__METSOXR2)
   L-methionine (R)-S-oxide + Reduced thioredoxin => H2O + L-methionine + Oxidized thioredoxin  (cytosol)
   Genes: (EGPMNBGA_00054 and EGPMNBGA_00941) or (EGPMNBGA_03454 and EGPMNBGA_00941) or (EGPMNBGA_00886 and EGPMNBGA_03454) or (EGPMNBGA_00886 and EGPMNBGA_00054)

349. Ribonucleoside-diphosphate reductase (GDP) (__Ecoli_panGEMs__RNDR2)
   GDP(3-) + Reduced thioredoxin => dGDP(3-) + H2O + Oxidized thioredoxin  (cytosol)
   Genes: (EGPMNBGA_03454 and EGPMNBGA_00370 and EGPMNBGA_00369) or (EGPMNBGA_00054 and EGPMNBGA_00370 and EGPMNBGA_00369)